Valine, leucine and isoleucine biosynthesis in Mannheimia haemolytica M42548
Subsystem of Path2Models BMID000000142234, a genome-scale metabolic model of Mannheimia haemolytica M42548. It holds 24 reactions and 13 genes.
The model assigns no subsystems; reactions are grouped by the KEGG pathway of their KEGG reaction, so a group may be only a fragment of its pathway. Arrows are two-way because the pipeline did not curate directions.

reaction | equation | compartment | EC | gene rule | PMID
R03898 | H2O + citraconate(2-) <=> D-erythro-3-methylmalate(2-) | intracellular | 4.2.1.35 | MHH_c10700 or MHH_c10710 | -
(2R,3S)-3-methylmalate:NAD+ oxidoreductase | NADH(2-) + CO(2) + 2-oxobutanoate <=> D-erythro-3-methylmalate(2-) + NAD(+) | intracellular | 1.1.1.85, 1.1.1.n5 | MHH_c18490 | -
3-Isopropylmalate:NAD+ oxidoreductase | H(+) + NADH(2-) + (2S)-2-isopropyl-3-oxosuccinate(2-) <=> NAD(+) + (2R,3S)-3-isopropylmalate(2-) | intracellular | 1.1.1.85 | MHH_c18490 | -
3-Isopropylmalate hydro-lyase | (2R,3S)-3-isopropylmalate(2-) <=> 2-isopropylmaleate(2-) + H2O | intracellular | 4.2.1.33 | MHH_c10700 or MHH_c10710 | -
2-Isopropylmalate hydro-lyase | (2S)-2-isopropylmalate(2-) <=> 2-isopropylmaleate(2-) + H2O | intracellular | 4.2.1.33 | MHH_c10700 or MHH_c10710 | -
L-leucine:NAD+ oxidoreductase (deaminating) | H(+) + NADH(2-) + NH4(+) + 4-methyl-2-oxopentanoate <=> L-leucine zwitterion + H2O + NAD(+) | intracellular | 1.4.1.9 | MHH_c27380 | -
L-Leucine:2-oxoglutarate aminotransferase | 4-methyl-2-oxopentanoate + L-glutamate <=> L-leucine zwitterion + 2-oxoglutarate | intracellular | 2.6.1.42, 2.6.1.6, 2.6.1.67 | MHH_c27380 | -
L-Valine:2-oxoglutarate aminotransferase | 3-methyl-2-oxobutanoate + L-glutamate <=> L-valine zwitterion + 2-oxoglutarate | intracellular | 2.6.1.42, 2.6.1.6 | MHH_c27380 or MHH_c26730 | -
L-Isoleucine:2-oxoglutarate aminotransferase | 2-oxoglutarate + L-isoleucine zwitterion <=> (S)-3-methyl-2-oxovalerate + L-glutamate | intracellular | 2.6.1.42, 2.6.1.67 | MHH_c27380 | -
(R)-2,3-Dihydroxy-3-methylpentanoate hydro-lyase | H2O + (S)-3-methyl-2-oxovalerate <=> (2R,3R)-2,3-dihydroxy-3-methylpentanoate | intracellular | 4.2.1.9 | MHH_c13530 | -
(R)-2,3-Dihydroxy-3-methylpentanoate:NADP+ oxidoreductase (isomerizing) | H(+) + (R)-3-hydroxy-3-methyl-2-oxopentanoate + NADPH <=> (2R,3R)-2,3-dihydroxy-3-methylpentanoate + NADP(+) | intracellular | 1.1.1.86 | MHH_c09300 | -
(R)-2,3-Dihydroxy-3-methylbutanoate:NADP+ oxidoreductase (isomerizing) | H(+) + 3-hydroxy-3-methyl-2-oxobutanoate + NADPH <=> NADP(+) + 2,3-dihydroxy-3-methylbutanoate | intracellular | 1.1.1.86 | MHH_c09300 | -
2,3-Dihydroxy-3-methylbutanoate hydro-lyase | 2,3-dihydroxy-3-methylbutanoate <=> H2O + 3-methyl-2-oxobutanoate | intracellular | 4.2.1.9 | MHH_c13530 | -
acetyl-CoA:3-methyl-2-oxobutanoate C-acetyltransferase (thioester-hydrolysing, carboxymethyl-forming) | H2O + acetyl-CoA(4-) + 3-methyl-2-oxobutanoate <=> H(+) + CoA + (2S)-2-isopropylmalate(2-) | intracellular | 2.3.3.13, 4.1.3.12 | MHH_c14440 | -
L-Valine:pyruvate aminotransferase | 3-methyl-2-oxobutanoate + L-alanine zwitterion <=> L-valine zwitterion + pyruvate | intracellular | 2.6.1.66 | MHH_c26730 or MHH_c27380 | -
pyruvate:2-oxobutanoate acetaldehydetransferase (decarboxylating) | H(+) + 2-oxobutanoate + pyruvate <=> (S)-2-hydroxy-2-ethyl-3-oxobutanoate + CO(2) | intracellular | 2.2.1.6, 4.1.3.18 | MHH_c11080 or MHH_c11090 or MHH_c20530 or MHH_c20540 | -
(S)-2-Aceto-2-hydroxybutanoate:NADP+ oxidoreductase (isomerizing) | (S)-2-hydroxy-2-ethyl-3-oxobutanoate <=> (R)-3-hydroxy-3-methyl-2-oxopentanoate | intracellular | 1.1.1.86, 5.4.99.3 | MHH_c09300 | -
pyruvate:pyruvate acetaldehydetransferase (decarboxylating) | H(+) + 2 pyruvate <=> CO(2) + 2-acetyllactate | intracellular | 2.2.1.6, 4.1.3.18 | MHH_c11080 or MHH_c11090 or MHH_c20530 or MHH_c20540 | -
2-Acetolactate methylmutase | 3-hydroxy-3-methyl-2-oxobutanoate <=> 2-acetyllactate | intracellular | 1.1.1.86, 5.4.99.3 | MHH_c09300 | -
R01652 | H(+) + (2S)-2-isopropyl-3-oxosuccinate(2-) <=> CO(2) + 4-methyl-2-oxopentanoate | intracellular | 1.1.1.85 | MHH_c18490 | -
L-Valine:NAD+ oxidoreductase(deaminating) | H(+) + NADH(2-) + NH4(+) + 3-methyl-2-oxobutanoate <=> L-valine zwitterion + H2O + NAD(+) | intracellular | 1.4.1.23, 1.4.1.9 | MHH_c26730 or MHH_c27380 | -
L-Isoleucine:NAD+ oxidoreductase(deaminating) | H2O + L-isoleucine zwitterion + NAD(+) <=> H(+) + NADH(2-) + NH4(+) + (S)-3-methyl-2-oxovalerate | intracellular | 1.4.1.9 | MHH_c27380 | -
L-threonine ammonia-lyase (2-oxobutanoate-forming) | NH4(+) + 2-oxobutanoate <=> L-threonine zwitterion | intracellular | 4.3.1.19 | MHH_c09950 | -
(R)-2-Methylmalate hydro-lyase | H2O + citraconate(2-) <=> D-citramalate(2-) | intracellular | 4.2.1.35 | MHH_c10700 or MHH_c10710 | -

Genes: MHH_c09950, MHH_c27380, MHH_c26730, MHH_c10700, MHH_c10710, MHH_c18490, MHH_c09300, MHH_c14440, MHH_c13530, MHH_c11080, MHH_c11090, MHH_c20530, MHH_c20540